AGORA2 Escherichia coli FVEC1302: Unassigned
Organism: Escherichia coli FVEC1302
5 reactions and 8 genes.

1. Propanoate:CoA ligase (AMP-forming) irreversible
   ATP + H+ + Propionate → Propinol adenylate + Diphosphate  (cytosol)
   Genes: ECFG_RS24080 or WP_000078200.1

2. Propinol Adenylate:Coa Ligase (AMP-Forming) Ec:6.2.1.17 Ec:6.2.1.1
   Propinol adenylate + CoA ⇌ AMP + H+ + Propanoyl-CoA  (cytosol)
   Genes: ECFG_RS24080 or WP_000078200.1

3. ATP:(R)-Glycerate 3-Phosphotransferase Ec:2.7.1.31
   ATP + D-glycerate → 3-Phospho-D-glycerate + ADP + H+  (cytosol)
   Genes: (WP_001309311.1 or ECFG_RS19175) or (WP_001302086.1 or ECFG_RS13050 or ECFG_RS08875)

4. Isocitrate:NADP+ Oxidoreductase (Decarboxylating) Ec:1.1.1.42
   Isocitrate + NADP+ ⇌ oxalatosuccinate(3-) + H+ + NADPH  (cytosol)
   Genes: ECFG_RS15530

5. Oxalosuccinate:NADP+ Oxidoreductase (Decarboxylating) Ec:1.1.1.42
   oxalatosuccinate(3-) + H+ → 2-Oxoglutarate + CO2  (cytosol)
   Genes: ECFG_RS15530

Genes: ECFG_RS15530, ECFG_RS24080, WP_000078200.1, WP_001309311.1, ECFG_RS19175, WP_001302086.1, ECFG_RS13050, ECFG_RS08875